Cardiolipin Biosynthesis CL(20:3(11Z,14Z,17Z)/18:2(9Z,12Z)/22:6(4Z,7Z,10Z,13Z,16Z,19Z)/20:5(5Z,8Z,11Z,14Z,17Z)) (SMP0242840)

Organism: Homo sapiens
Category: Metabolite Pathway / Metabolic

Summary
Cardiolipin (CL) is an important component of the inner mitochondrial membrane where it constitutes about 20% of the total lipid composition. It is essential for the optimal function of numerous enzymes that are involved in mitochondrial energy metabolism (Wikipedia). Cardiolipin biosynthesis occurs mainly in the mitochondria, but there also exists an alternative synthesis route for CDP-diacylglycerol that takes place in the endoplasmic reticulum. This second route may supplement this pathway. All membrane-localized enzymes are coloured dark green in the image. First, dihydroxyacetone phosphate (or glycerone phosphate) from glycolysis is used by the cytosolic enzyme glycerol-3-phosphate dehydrogenase [NAD(+)] to synthesize sn-glycerol 3-phosphate. Second, the mitochondrial outer membrane enzyme glycerol-3-phosphate acyltransferase esterifies an acyl-group to the sn-1 position of sn-glycerol 3-phosphate to form 1-acyl-sn-glycerol 3-phosphate (lysophosphatidic acid or LPA). Third, the enzyme 1-acyl-sn-glycerol-3-phosphate acyltransferase converts LPA into phosphatidic acid (PA or 1,2-diacyl-sn-glycerol 3-phosphate) by esterifying an acyl-group to the sn-2 position of the glycerol backbone. PA is then transferred to the inner mitochondrial membrane to continue cardiolipin synthesis. Fourth, magnesium-dependent phosphatidate cytidylyltransferase catalyzes the conversion of PA into CDP-diacylglycerol. Fifth, CDP-diacylglycerol--glycerol-3-phosphate 3-phosphatidyltransferase synthesizes phosphatidylglycerophosphate (PGP). Sixth, phosphatidylglycerophosphatase and protein-tyrosine phosphatase dephosphorylates PGP to form phosphatidylglycerol (PG). Last, cardiolipin synthase catalyzes the synthesis of cardiolipin by transferring a phosphatidyl group from a second CDP-diacylglycerol to PG. It requires a divalent metal cation cofactor.

Reactions among these elements
1. Dihydroxyacetone phosphate + NADH => Glycerol 3-phosphate + NAD; catalyst: Glycerol-3-phosphate dehydrogenase [NAD(+)], cytoplasmic (GPD1)

Proteins
Glycerol-3-phosphate dehydrogenase [NAD(+)], cytoplasmic (GPD1, P21695); 1-Acyl-sn-glycerol-3-phosphate acyltransferase epsilon (AGPAT5, Q9NUQ2); Phosphatidate cytidylyltransferase 2 (CDS2, O95674); CDP-diacylglycerol--glycerol-3-phosphate 3-phosphatidyltransferase, mitochondrial (PGS1, Q32NB8); Phosphatidylglycerophosphatase and protein-tyrosine phosphatase 1 (PTPMT1, Q8WUK0); Cardiolipin synthase (CRLS1, Q9UJA2); Glycerol-3-phosphate acyltransferase

Genes in the diagram
GPAM

Metabolites
Coenzyme A; Cytidine monophosphate; Cytidine triphosphate; Dihydroxyacetone phosphate; Eicosatrienoyl-CoA; Glycerol 3-phosphate; Hydrogen Ion; Linoleoyl-CoA; NAD; NADH; PG(16:0/16:0); Phosphate; Pyrophosphate; Water

References
PMID 16678169, PMID 21173190, PMID 22409430, PMID 16460752, PMID 24549054, PMID 7772607, PMID 14702039, PMID 17974005